Glycerolipid metabolism in halophilic archaeon DL31
Subsystem of Path2Models BMID000000141091, a genome-scale metabolic model of halophilic archaeon DL31. It holds 4 reactions and 4 genes.
The model assigns no subsystems; reactions are grouped by the KEGG pathway of their KEGG reaction, so a group may be only a fragment of its pathway. Arrows are two-way because the pipeline did not curate directions.

1. ATP:glycerol 3-phosphotransferase, EC 2.7.1.30
   H(+) + sn-glycerol 3-phosphate(2-) + ADP ⇌ ATP + alditol  (intracellular)
   Genes: Halar_2747 or MetaCyc_GJDQ_2061_MONOMER

2. sn-glycerol-3-phosphate phosphohydrolase, EC 3.1.3.21
   H2O + sn-glycerol 3-phosphate(2-) ⇌ alditol + phosphate  (intracellular)
   Genes: Halar_2747

3. D-Glyceraldehyde:NAD+ oxidoreductase, EC 1.2.1.3
   H2O + D-glyceraldehyde + NAD(+) ⇌ 2 H(+) + NADH(2-) + D-glycerate  (intracellular)
   Genes: Halar_1036

4. UDP-6-sulfo-6-deoxyglucose sulfohydrolase, EC 3.13.1.1
   H2O + UDP-alpha-D-6-sulfoquinovose ⇌ UDP-D-glucose(2-) + HSO(3)(-)  (intracellular)
   Genes: MetaCyc_GJDQ_910_MONOMER